One subsystem of Pseudomonas aeruginosa UCBPP-PA14 Glycans (ccomee/python-file), a genome-scale metabolic model of Pseudomonas aeruginosa UCBPP-PA14: 25 reactions and 8 genes.

1. sn-Glycerol-3-phosphate:(acceptor) 2-oxidoreductase, EC 1.1.99.5
   Glycerone-phosphate + FADH2 → FAD + Glycerol-3-phosphate  (cytosol)
   Genes: glpD or glpD2
   Rhea 31283, 31284; KEGG R00848; MetaNetX MNXR82937
   Note: *JAB 06/25/14 - anaerobic version of glpD binds to FAD, should possibly add ubiquinone-8 geq ubiquinol-8 as other cofactors (?), aerJAB 12/13/13 - req. for cpd15534[c] synthesis, direct translation from Burk for lipid pathway GPRs, needs curation based on literature, originally (BCAL2355 - 3e-58, pssA)

2. Phosphatidylglycerol synthase (n-C16:0), EC 2.7.8.5
   Glycerol-3-phosphate + CDP-1,2-dihexadecanoylglycerol → CMP + Phosphatidylglycerophosphate dihexadecanoyl  (cytosol)
   Genes: pgsA
   MetaNetX MNXR69695
   Note: *JAB 12/19/13 - fatty acid and lipid pathways from Burk mods, GPRs double checked by JAB

3. phosphatidylglycerol phosphate phosphatase (n-C16:0), EC 3.1.3.27
   H2O + Phosphatidylglycerophosphate dihexadecanoyl → Phosphate + H+ + Phosphatidylglycerol dihexadecanoyl  (cytosol)
   Genes: pgpA
   MetaNetX MNXR69683
   Note: *JAB 12/19/13 - fatty acid and lipid pathways from Burk mods, GPRs double checked by JAB

4. cardiolipin synthase (periplasmic, n-C16:0), EC 2.7.8.-
   2 Phosphatidylglycerol dihexadecanoyl → Glycerol + cardiolipin tetrahexadecanoyl  (cytosol)
   Genes: ybhO or cls
   MetaNetX MNXR68546
   Note: *PY 04/15/14 Added for the biomass production of cardiolipin. Rxn name taken from SEED master list, but also is essentially rPY00178 from Burk. Genes are orthologs of Burk genes.

5. Phosphatidylglycerol synthase (n-C16:1), EC 2.7.8.5
   Glycerol-3-phosphate + CDP-1,2-dihexadec-9-enoylglycerol → CMP + Phosphatidylglycerophosphate dihexadec-9-enoyl  (cytosol)
   Genes: pgsA
   MetaNetX MNXR69697
   Note: *JAB 12/19/13 - fatty acid and lipid pathways from Burk mods, GPRs double checked by JAB

6. phosphatidylglycerol phosphate phosphatase (n-C16:1), EC 3.1.3.27
   H2O + Phosphatidylglycerophosphate dihexadec-9-enoyl → Phosphate + H+ + Phosphatidylglycerol dihexadec-9-enoyl  (cytosol)
   Genes: pgpA
   MetaNetX MNXR69685
   Note: *JAB 12/19/13 - fatty acid and lipid pathways from Burk mods, GPRs double checked by JAB

7. cardiolipin synthase (periplasmic, n-C16:1), EC 2.7.8.-
   2 Phosphatidylglycerol dihexadec-9-enoyl → Glycerol + cardiolipin tetrahexadec-9-enoyl  (cytosol)
   Genes: ybhO or cls
   MetaNetX MNXR68547
   Note: *PY 04/15/14 Added for the biomass production of cardiolipin. Rxn name taken from SEED master list, but also is essentially rPY00179 from Burk. Genes are orthologs of Burk genes.

8. Phosphatidylglycerol synthase (n-C18:0), EC 2.7.8.5
   Glycerol-3-phosphate + CDP-1,2-dioctadecanoylglycerol → CMP + Phosphatidylglycerophosphate dioctadecanoyl  (cytosol)
   Genes: pgsA
   MetaNetX MNXR69698
   Note: *JAB 12/19/13 - fatty acid and lipid pathways from Burk mods, GPRs double checked by JAB

9. phosphatidylglycerol phosphate phosphatase (n-C18:0), EC 3.1.3.27
   H2O + Phosphatidylglycerophosphate dioctadecanoyl → Phosphate + H+ + Phosphatidylglycerol dioctadecanoyl  (cytosol)
   Genes: pgpA
   MetaNetX MNXR69686
   Note: *JAB 12/19/13 - fatty acid and lipid pathways from Burk mods, GPRs double checked by JAB

10. cardiolipin synthase (periplasmic, n-C18:0), EC 2.7.8.-
   2 Phosphatidylglycerol dioctadecanoyl → Glycerol + cardiolipin tetraoctadecanoyl  (cytosol)
   Genes: ybhO or cls
   MetaNetX MNXR68548
   Note: *PY 04/15/14 Added for the biomass production of cardiolipin. Rxn name taken from SEED master list. Genes are same as for rxn08229.

11. Phosphatidylglycerol synthase (n-C18:1), EC 2.7.8.5
   Glycerol-3-phosphate + CDP-1,2-dioctadec-11-enoylglycerol → CMP + Phosphatidylglycerophosphate dioctadec-11-enoyl  (cytosol)
   Genes: pgsA
   MetaNetX MNXR69699
   Note: *JAB 12/19/13 - fatty acid and lipid pathways from Burk mods, GPRs double checked by JAB

12. phosphatidylglycerol phosphate phosphatase (n-C18:1), EC 3.1.3.27
   H2O + Phosphatidylglycerophosphate dioctadec-11-enoyl → Phosphate + H+ + Phosphatidylglycerol dioctadec-11-enoyl  (cytosol)
   Genes: pgpA
   MetaNetX MNXR69687
   Note: *JAB 12/19/13 - fatty acid and lipid pathways from Burk mods, GPRs double checked by JAB

13. cardiolipin synthase (periplasmic, n-C18:1), EC 2.7.8.-
   2 Phosphatidylglycerol dioctadec-11-enoyl → Glycerol + cardiolipin tetraoctadec-11-enoyl  (cytosol)
   Genes: ybhO or cls
   MetaNetX MNXR68549
   Note: *PY 04/15/14 Added for the biomass production of cardiolipin. Rxn name taken from SEED master list, but also is essentially rPY00181 from Burk. Genes are orthologs of Burk genes.

14. Cardiolipin synthase (n-C16:0 16:1), EC 2.7.8.-
   2 pg160161 → clpn160161 + Glycerol  (cytosol)
   Genes: ybhO or cls
   Note: *PY 04/15/14 Added for the biomass production of clpn170cyc. Taken from Burk. Genes are orthologs from Burk.

15. Cardiolipin synthase (n-C18:0 18:1), EC 2.7.8.-
   2 pg180181 → clpn180181 + Glycerol  (cytosol)
   Genes: ybhO or cls
   Note: *PY 04/15/14 Added for the biomass production of clpn190cyc. Taken from Burk. Genes are orthologs from Burk.

16. Phosphatidylserine syntase (n-C16:0), EC 2.7.8.8
   L-Serine + CDP-1,2-dihexadecanoylglycerol → CMP + H+ + phosphatidylserine dihexadecanoyl  (cytosol)
   Genes: pssA
   MetaNetX MNXR69815
   Note: *JAB 12/12/13 - req. for cpd15531[c] synthesis, direct translation from Burk for lipid pathway GPRs, needs curation based on literature, originally (BCAL2355 - 3e-58)

17. Phosphatidylserine decarboxylase (n-C16:0), EC 4.1.1.65
   2 H+ + phosphatidylserine dihexadecanoyl → CO2 + phosphatidylethanolamine dihexadecanoyl  (cytosol)
   Genes: psd
   MetaNetX MNXR69804
   Note: *JAB 12/12/13 - req. for cpd15531[c] synthesis, direct translation from Burk for lipid pathway GPRs, needs curation based on literature, originally (BCAL2356 - 0.002, but annotated as psd)

18. Phosphatidylserine syntase (n-C16:1), EC 2.7.8.8
   L-Serine + CDP-1,2-dihexadec-9-enoylglycerol → CMP + H+ + phosphatidylserine dihexadec-9-enoyl  (cytosol)
   Genes: pssA
   MetaNetX MNXR69816
   Note: *JAB 12/12/13 - req. for cpd15532[c] synthesis, direct translation from Burk for lipid pathway GPRs, needs curation based on literature, originally BCAL2355

19. Phosphatidylserine decarboxylase (n-C16:1), EC 4.1.1.65
   2 H+ + phosphatidylserine dihexadec-9-enoyl → CO2 + phosphatidylethanolamine dihexadec-9enoyl  (cytosol)
   Genes: psd
   MetaNetX MNXR84036
   Note: *JAB 12/12/13 - req. for cpd15532[c] synthesis, direct translation from Burk for lipid pathway GPRs, needs curation based on literature, originally BCAL2356

20. Phosphatidylserine syntase (n-C18:0), EC 2.7.8.8
   L-Serine + CDP-1,2-dioctadecanoylglycerol → CMP + H+ + phosphatidylserine dioctadecanoyl  (cytosol)
   Genes: pssA
   MetaNetX MNXR69817
   Note: *JAB 12/19/13 - fatty acid and lipid pathways from Burk mods, GPRs double checked by JAB

21. Phosphatidylserine decarboxylase (n-C18:0), EC 4.1.1.65
   2 H+ + phosphatidylserine dioctadecanoyl → CO2 + phosphatidylethanolamine dioctadecanoyl  (cytosol)
   Genes: psd
   MetaNetX MNXR69806
   Note: *JAB 12/19/13 - fatty acid and lipid pathways from Burk mods, GPRs double checked by JAB

22. Phosphatidylserine syntase (n-C18:1), EC 2.7.8.8
   L-Serine + CDP-1,2-dioctadec-11-enoylglycerol → CMP + H+ + phosphatidylserine dioctadec-11-enoyl  (cytosol)
   Genes: pssA
   MetaNetX MNXR69818

23. Phosphatidylserine decarboxylase (n-C18:1), EC 4.1.1.65
   2 H+ + phosphatidylserine dioctadec-11-enoyl → CO2 + phosphatidylethanolamine dioctadec-11-enoyl  (cytosol)
   Genes: psd
   MetaNetX MNXR69807
   Note: *JAB 12/13/13 - req. for cpd15534[c] synthesis, direct translation from Burk for lipid pathway GPRs, needs curation based on literature, originally (BCAL2356 - 0.002, psd)

24. Phosphatidylserine decarboxylase (n-C16:0 16:1), EC 4.1.1.65
   ps160161 + H+ → pe160161 + CO2  (cytosol)
   Genes: psd
   Note: *PY 04/15/14 Added for the biomass production of PE170cyc. Taken from Burk. Gene is ortholog from Burk.

25. Phosphatidylserine decarboxylase (n-C18:0 18:1), EC 4.1.1.65
   ps180181 + H+ → pe180181 + CO2  (cytosol)
   Genes: psd
   Note: *PY 04/15/14 Added for the biomass production of PE190cyc. Taken from Burk. Gene is ortholog from Burk.

Subsystem: Glycerophospholipid metabolism